SRR9221901.asm1 (Gibbons-Lab/2021_microbiome_course_data): Glutamate metabolism
Organism: an organism or community that the file does not name
8 reactions and 11 genes.
The model file names no subsystems; reactions are grouped by the subsystem or pathway that their identifiers have in BiGG, VMH, KEGG or MetaCyc, so a group may be only a fragment of its pathway.

1. Glutaminase, EC 1.4.1.13, 1.4.7.1, 3.5.1.2, 3.5.1.38, 4.3.3.6, 6.3.4.2, 6.3.5.2, 6.3.5.4, 6.3.5.5
   L-Glutamine + H2O → L-Glutamate + Ammonium  (periplasm)
   Genes: k141_64_37

2. UDP N acetylglucosamine diphosphorylase, EC 2.7.7.23
   N-Acetyl-D-glucosamine 1-phosphate + H+ + UTP ⇌ Diphosphate + UDP-N-acetyl-D-galactosamine  (cytosol)
   Genes: k141_1_73

3. Glutamine synthetase, EC 6.3.1.2
   ATP + L-Glutamate + Ammonium → ADP + L-Glutamine + H+ + Phosphate  (cytosol)
   Genes: k141_70_242

4. Glutaminase, EC 1.4.1.13, 1.4.7.1, 3.5.1.2, 3.5.1.38, 4.3.3.6, 6.3.4.2, 6.3.5.2, 6.3.5.4, 6.3.5.5
   L-Glutamine + H2O → L-Glutamate + Ammonium  (cytosol)
   Genes: k141_116_17 or k141_25_23 or k141_67_6 or k141_67_7

5. Glutamate dehydrogenase  NAD, EC 1.4.1.2, 1.4.1.3, 1.4.1.4
   L-Glutamate + H2O + NAD+ ⇌ 2-Oxoglutarate + H+ + NADH + Ammonium  (cytosol)
   Genes: k141_51_74

6. Glutamate dehydrogenase (NADP), EC 1.4.1.13, 1.4.1.3, 1.4.1.4
   L-Glutamate + H2O + NADP+ ⇌ 2-Oxoglutarate + H+ + NADPH + Ammonium  (cytosol)
   Genes: k141_51_74 or (k141_25_23 and k141_51_76)

7. Glutamate synthase  NADH2, EC 1.4.1.14
   2-Oxoglutarate + L-Glutamine + H+ + NADH → 2 L-Glutamate + NAD+  (cytosol)
   Genes: k141_25_23 or k141_51_76 or (k141_51_76 and k141_51_77)

8. Glutamate synthase (NADPH), EC 1.4.1.13
   2-Oxoglutarate + L-Glutamine + H+ + NADPH → 2 L-Glutamate + NADP+  (cytosol)
   Genes: k141_1_5 or k141_25_23 or k141_51_76 or (k141_25_23 and k141_51_76) or (k141_51_76 and k141_51_77)